AGORA2 Bacteroides fragilis CL05T00C42: Pentose and glucuronate interconversions
Organism: Bacteroides fragilis CL05T00C42
24 reactions and 47 genes.

1. arabinose-5-phosphate isomerase (A5PISO), EC 5.3.1.13
   D-ribulose 5-phosphate(2-) <-> D-Arabinose 5-phosphate  (cytosol)
   Genes: HMPREF1079_RS11675 or HMPREF1079_RS11350
   MetaNetX MNXR300

2. L-arabinitol:NADP oxidoreductase (ABTOXy), EC 1.1.1.21
   L-arabinitol + Nicotinamide adenine dinucleotide phosphate <-> L-arabinose + proton + Nicotinamide adenine dinucleotide phosphate - reduced  (cytosol)
   Genes: HMPREF1079_RS17700 or HMPREF1079_RS05050
   MetaNetX MNXR757

3. L-arabinose isomerase (ARAI), EC 5.3.1.4
   L-arabinose <-> L-Ribulose  (cytosol)
   Genes: WP_005786511.1 or HMPREF1079_RS18880
   MetaNetX MNXR5440

4. 2-deoxy-D-gluconate 3-dehydrogenase (DOGDH)
   2-Deoxy-D-gluconate + Nicotinamide adenine dinucleotide <-> 3-Dehydro-2-deoxy-D-gluconate + proton + Nicotinamide adenine dinucleotide - reduced  (cytosol)
   Genes: HMPREF1079_RS11355

5. D ribose aldose ketose isomerase (DRIBI)
   D-ribose <-> D-ribulose  (cytosol)
   Genes: HMPREF1079_RS02745
   MetaNetX MNXR71594

6. GDP-L-gulose-epimerase (GDPGE)
   GDP-L-gulose <-> GDP-L-galactose  (cytosol)
   Genes: HMPREF1079_RS07735 or HMPREF1079_RS16240 or HMPREF1079_RS14890

7. L-Galactono-1,4-lactone:oxygen 3-oxidoreductase (GLACOR)
   L-Galactono-1,4-lactone + O2 <-> L-ascorbate + Hydrogen peroxide + proton  (cytosol)
   Genes: WP_005800383.1

8. D-Gluconate:NAD+ 5-oxidoreductase (GLCNOR)
   D-gluconate + Nicotinamide adenine dinucleotide <-> 5-Dehydro-D-gluconate + proton + Nicotinamide adenine dinucleotide - reduced  (cytosol)
   Genes: WP_005802002.1

9. ATP:D-galacturonate 1-phosphotransferase (GLRNTPT)
   ATP + D-Galacturonate <-> ADP + D-Galacturonate 1-phosphate  (cytosol)
   Genes: WP_005802905.1 or HMPREF1079_RS01650 or HMPREF1079_RS06605 or WP_005791317.1

10. glucuronate isomerase (D-glucuronate) (GUI1), EC 5.3.1.12
   D-glucuronate <-> D-Fructuronate  (cytosol)
   Genes: HMPREF1079_RS04125 or WP_005803523.1
   MetaNetX MNXR2849

11. Mannonate oxidoreductase (MANAO), EC 1.1.1.57
   D-Mannonate + Nicotinamide adenine dinucleotide <-> D-Fructuronate + proton + Nicotinamide adenine dinucleotide - reduced  (cytosol)
   Genes: HMPREF1079_RS11705
   MetaNetX MNXR3421

12. glucuronate isomerase (D-galacturonate) (GUI2), EC 5.3.1.12
   D-Galacturonate <-> D-Tagaturonate  (cytosol)
   Genes: HMPREF1079_RS04125 or WP_005803523.1
   MetaNetX MNXR84894

13. lacaldehyde reductase (R-propane-1,2-diol forming) (LCARR), EC 1.1.1.77
   proton + (R)-lactaldehyde + Nicotinamide adenine dinucleotide - reduced <-> (R)-propane-1,2-diol + Nicotinamide adenine dinucleotide  (cytosol)
   Genes: HMPREF1079_RS12015 or WP_005801896.1
   MetaNetX MNXR30684

14. D-mannonate hydrolyase (MNNH), EC 4.2.1.8
   D-Mannonate -> 2-Dehydro-3-deoxy-D-gluconate + Water  (cytosol)
   Genes: HMPREF1079_RS11700 or WP_005801936.1
   MetaNetX MNXR3617

15. 2-dehydro-3-deoxygluconokinase (DDGLK), EC 2.7.1.178, 2.7.1.45
   2-Dehydro-3-deoxy-D-gluconate + ATP -> 2-Dehydro-3-deoxy-D-gluconate 6-phosphate + ADP + proton  (cytosol)
   Genes: HMPREF1079_RS02550

16. 2-deoxy-D-gluconate 3-dehydrogenase (DGC3D2)
   2-Dehydro-3-deoxy-D-gluconate + Nicotinamide adenine dinucleotide <-> 2,5-Diketo-3-deoxy-D-gluconate + proton + Nicotinamide adenine dinucleotide - reduced  (cytosol)
   Genes: HMPREF1079_RS11355

17. L-ribulose-5-phosphate 3-epimerase (RB5PE), EC 5.1.3.22, 5.-.-.-
   L-Ribulose 5-phosphate <-> L-Xylulose 5-phosphate  (cytosol)
   Genes: 997880.3.3022_38.peg
   MetaNetX MNXR5347

18. L-ribulose-phosphate 4-epimerase (RBP4E), EC 5.1.3.4
   L-Ribulose 5-phosphate <-> D-xylulose 5-phosphate(2-)  (cytosol)
   Genes: WP_005800598.1 or HMPREF1079_RS15065 or HMPREF1079_RS19135
   MetaNetX MNXR4588

19. UDP galactose:undecaprenyl-phosphate galactose phosphotransferase (UCPGPT)
   Undecaprenyl phosphate + UDP-D-galactose(2-) <-> alpha-D-Galactosyl-diphosphoundecaprenol + UMP  (cytosol)
   Genes: HMPREF1079_RS02720 or HMPREF1079_RS17970

20. UDP-N-acetyl-D-glucosaminuronate 4-epimerase (UDPAGANTE)
   UDP-N-acetyl-D-glucosaminouronate <-> UDP-N-acetyl-D-galactosaminuronic acid  (cytosol)
   Genes: HMPREF1079_RS07735 or HMPREF1079_RS16240 or HMPREF1079_RS14890

21. UDP-glucose 4,6-hydro-lyase (UDP-4-dehydro-6-deoxy-D-glucose-forming) (UDPG46HL)
   UDPglucose <-> Water + UDP-4-dehydro-6-deoxy-D-glucose  (cytosol)
   Genes: WP_005801936.1 or HMPREF1079_RS11700

22. UDPglucoseNAD+ oxidoreductase (UDPGDr), EC 1.1.1.22
   Water + 2 Nicotinamide adenine dinucleotide + UDPglucose <-> 3 proton + 2 Nicotinamide adenine dinucleotide - reduced + UDP-D-glucuronate  (cytosol)
   Genes: WP_005801380.1 or (HMPREF1079_RS17950 or HMPREF1079_RS16245 or HMPREF1079_RS14905 or WP_005803528.1 or HMPREF1079_RS04105 or HMPREF1079_RS14845 or HMPREF1079_RS14900 or HMPREF1079_RS14895 or WP_005801159.1)
   MetaNetX MNXR70030

23. UDPglucuronate 4-epimerase (UDPGE)
   UDP-D-glucuronate <-> UDPgalacturonate  (cytosol)
   Genes: HMPREF1079_RS07065 or WP_005789532.1

24. xylose isomerase (XYLI1), EC 5.3.1.5
   aldehydo-D-xylose <-> D-xylulose  (cytosol)
   Genes: (WP_005803483.1 or HMPREF1079_RS04265) or (HMPREF1079_RS10120 or WP_005790898.1)
   MetaNetX MNXR93714

Genes: HMPREF1079_RS11675, HMPREF1079_RS11350, HMPREF1079_RS17700, HMPREF1079_RS05050, WP_005786511.1, HMPREF1079_RS18880, HMPREF1079_RS02550, HMPREF1079_RS11355, HMPREF1079_RS02745, HMPREF1079_RS07735, HMPREF1079_RS16240, HMPREF1079_RS14890, WP_005800383.1, WP_005802002.1, WP_005802905.1, HMPREF1079_RS01650, HMPREF1079_RS06605, WP_005791317.1, HMPREF1079_RS04125, WP_005803523.1, HMPREF1079_RS12015, WP_005801896.1, HMPREF1079_RS11705, HMPREF1079_RS11700, WP_005801936.1, 997880.3.3022_38.peg, WP_005800598.1, HMPREF1079_RS15065, HMPREF1079_RS19135, HMPREF1079_RS02720, HMPREF1079_RS17970, WP_005801380.1, HMPREF1079_RS17950, HMPREF1079_RS16245, HMPREF1079_RS14905, WP_005803528.1, HMPREF1079_RS04105, HMPREF1079_RS14845, HMPREF1079_RS14900, HMPREF1079_RS14895, WP_005801159.1, HMPREF1079_RS07065, WP_005789532.1, WP_005803483.1, HMPREF1079_RS04265, HMPREF1079_RS10120, WP_005790898.1